One subsystem of iPN730 (itsamit/Lachancea-kluyveri), a genome-scale metabolic model of an organism or community that the file does not name: 18 reactions and 9 genes.
The model file names no subsystems; reactions are grouped by the subsystem or pathway that their identifiers have in BiGG, VMH, KEGG or MetaCyc, so a group may be only a fragment of its pathway.

1. Taurcholate via ABC system vacuolar
   ATP [vacuole] + H2O [vacuole] + Taurocholate [cytosol] → ADP [vacuole] + H plus [vacuole] + Phosphate [vacuole] + Taurocholate [vacuole]
   Genes: PCCGCIGL_08274

2. L glutamine transport in via proton antiport vacuolar
   L_Glutamine [cytosol] + H plus [vacuole] → L_Glutamine [vacuole] + H plus [cytosol]
   Genes: PCCGCIGL_06239

3. L glutamine transport out via proton symport vacuolar
   L_Glutamine [vacuole] + H plus [vacuole] → L_Glutamine [cytosol] + H plus [cytosol]
   Genes: PCCGCIGL_04143 or PCCGCIGL_06178

4. L isoleucine transport in via proton antiport vacuolar
   H plus [vacuole] + L_Isoleucine [cytosol] → H plus [cytosol] + L_Isoleucine [vacuole]
   Genes: PCCGCIGL_06239

5. L isoleucine transport out via proton symport vacuolar
   H plus [vacuole] + L_Isoleucine [vacuole] → H plus [cytosol] + L_Isoleucine [cytosol]
   Genes: PCCGCIGL_04143 or PCCGCIGL_06178

6. L leucine transport out via proton symport vacuolar
   H plus [vacuole] + L_Leucine [vacuole] → H plus [cytosol] + L_Leucine [cytosol]
   Genes: PCCGCIGL_04143 or PCCGCIGL_06178

7. L leucine transport in via proton antiport vacuolar
   H plus [vacuole] + L_Leucine [cytosol] → H plus [cytosol] + L_Leucine [vacuole]
   Genes: PCCGCIGL_06239

8. L tyrosine transport out via proton symport vacuolar
   H plus [vacuole] + L_Tyrosine [vacuole] → H plus [cytosol] + L_Tyrosine [cytosol]
   Genes: PCCGCIGL_04143 or PCCGCIGL_06178

9. L tyrosine transport in via proton antiport vacuolar
   H plus [vacuole] + L_Tyrosine [cytosol] → H plus [cytosol] + L_Tyrosine [vacuole]
   Genes: PCCGCIGL_06239 or PCCGCIGL_00461

10. L lysine transport in via proton antiport vacuolar
   H plus [vacuole] + L_Lysine [cytosol] → H plus [cytosol] + L_Lysine [vacuole]
   Genes: PCCGCIGL_00461 or PCCGCIGL_03682

11. L arginine transport in via proton antiport vacuolar
   L_Arginine [cytosol] + H plus [vacuole] → L_Arginine [vacuole] + H plus [cytosol]
   Genes: PCCGCIGL_00461

12. L aspartate transport out via proton symport vacuolar
   L_Aspartate [vacuole] + H plus [vacuole] → L_Aspartate [cytosol] + H plus [cytosol]
   Genes: PCCGCIGL_05234

13. L glutamate transport out via proton symport vacuolar
   L_Glutamate [vacuole] + H plus [vacuole] → L_Glutamate [cytosol] + H plus [cytosol]
   Genes: PCCGCIGL_05234

14. L cystine transport via proton symport vacuolar
   L_Cystine [vacuole] + H plus [vacuole] → L_Cystine [cytosol] + H plus [cytosol]
   Genes: PCCGCIGL_00076

15. L asparagine transport in via proton antiport vacuolar
   L_Asparagine [cytosol] + H plus [vacuole] → L_Asparagine [vacuole] + H plus [cytosol]
   Genes: PCCGCIGL_06239

16. L asparagine transport out via proton symport vacuolar
   L_Asparagine [vacuole] + H plus [vacuole] → L_Asparagine [cytosol] + H plus [cytosol]
   Genes: PCCGCIGL_04143 or PCCGCIGL_06178

17. L histidine transport in via proton antiport vacuolar
   H plus [vacuole] + L_Histidine [cytosol] → H plus [cytosol] + L_Histidine [vacuole]
   Genes: PCCGCIGL_00461 or PCCGCIGL_03682

18. Reduced glutathione via ABC system vacuolar
   ATP [vacuole] + GSH [cytosol] + H2O [vacuole] → ADP [vacuole] + GSH [vacuole] + H plus [vacuole] + Phosphate [vacuole]
   Genes: PCCGCIGL_07674

Genes: PCCGCIGL_06239, PCCGCIGL_04143, PCCGCIGL_06178, PCCGCIGL_08274, PCCGCIGL_00461, PCCGCIGL_03682, PCCGCIGL_07674, PCCGCIGL_05234, PCCGCIGL_00076

Subsystem: Transport, Vacuolar